pyruvate decarboxylation to acetyl CoA in an organism or community that the file does not name
Subsystem of output_orthofinder_from_IAI1 (PaulineGHG/aucomana), a genome-scale metabolic model of an organism or community that the file does not name. It holds 3 reactions and 3 genes.

- a [pyruvate dehydrogenase E2 protein] N6-dihydrolipoyl-L-lysine + NAD+ => a [pyruvate dehydrogenase E2 protein] N6-lipoyl-L-lysine + NADH + H+ in the cytosol. pyruvate dehydrogenase, dihydrolipoyltransacetylase, encoded by (LF82_0015) or (LF82_0014) or (LF82_1218).
- pyruvate + a [pyruvate dehydrogenase E2 protein] N6-lipoyl-L-lysine + H+ => a [pyruvate dehydrogenase E2 protein] N6-S-acetyldihydrolipoyl-L-lysine + CO2 in the cytosol. pyruvate dehydrogenase, d, encoded by (LF82_0015) or (LF82_0014).
- CoA + a [pyruvate dehydrogenase E2 protein] N6-S-acetyldihydrolipoyl-L-lysine => acetyl-CoA + a [pyruvate dehydrogenase E2 protein] N6-dihydrolipoyl-L-lysine in the cytosol. pyruvate dehydrogenase, d, encoded by (LF82_0015) or (LF82_0014).

Genes: LF82_0015, LF82_0014, LF82_1218